Pathway: Nucleotide metabolism - Pseudomonas syringae pv. syringae B728a
KEGG pathway psb01232
Organism: Pseudomonas syringae pv. syringae B728a (Prokaryotes > Bacteria > other Gammaproteobacteria > Pseudomonas)
Genes are placed on KEGG's reference pathway by orthology. The organism may not use every step.
Class: Pathway map

Deoxyribonucleotide biosynthesis, ADP/GDP/CDP/UDP => dATP/dGTP/dCTP/dUTP (module M00053, complete in this genome):
1. ADP => dADP. dADP + Thioredoxin disulfide + H2O <=> Thioredoxin + ADP (R02017, EC 1.17.4.1). Catalysed by ribonucleoside-diphosphate reductase alpha chain: Psyr_3717; ribonucleoside-diphosphate reductase beta chain: Psyr_3721.
2. dADP <=> dATP. ATP + dADP <=> ADP + dATP (R01137, EC 2.7.4.6). Catalysed by nucleoside-diphosphate kinase: Psyr_1244.
3. New starting compound: GDP => dGDP. dGDP + Thioredoxin disulfide + H2O <=> GDP + Thioredoxin (R02019, EC 1.17.4.1). Catalysed by ribonucleoside-diphosphate reductase alpha chain: Psyr_3717; ribonucleoside-diphosphate reductase beta chain: Psyr_3721.
4. dGDP <=> dGTP. ATP + dGDP <=> ADP + dGTP (R01857, EC 2.7.4.6). Catalysed by nucleoside-diphosphate kinase: Psyr_1244.
5. New starting compound: CDP => dCDP. dCDP + Thioredoxin disulfide + H2O <=> Thioredoxin + CDP (R02024, EC 1.17.4.1). Catalysed by ribonucleoside-diphosphate reductase alpha chain: Psyr_3717; ribonucleoside-diphosphate reductase beta chain: Psyr_3721.
6. dCDP <=> dCTP. ATP + dCDP <=> ADP + dCTP (R02326, EC 2.7.4.6). Catalysed by nucleoside-diphosphate kinase: Psyr_1244.
7. New starting compound: UDP <=> dUDP. dUDP + Thioredoxin disulfide + H2O <=> Thioredoxin + UDP (R02018, EC 1.17.4.1). Catalysed by ribonucleoside-diphosphate reductase alpha chain: Psyr_3717; ribonucleoside-diphosphate reductase beta chain: Psyr_3721.
8. dUDP <=> dUTP. ATP + dUDP <=> ADP + dUTP (R02331, EC 2.7.4.6). Catalysed by nucleoside-diphosphate kinase: Psyr_1244.

Pyrimidine deoxyribonucleotide biosynthesis, UDP => dTTP (module M00938, complete in this genome):
1. UDP <=> dUDP. Reaction R02018 (Psyr_3717, Psyr_3721), as in step 7 of module M00053.
2. dUDP <=> dUTP. Reaction R02331 (Psyr_1244), as in step 8 of module M00053.
3. dUTP => dUMP. dUTP + H2O <=> dUMP + Diphosphate (R02100, EC 3.6.1.23). Catalysed by dUTP diphosphatase: Psyr_0220.
4. dUMP => dTMP. dUMP + 5,10-Methylenetetrahydrofolate <=> Dihydrofolate + dTMP (R02101, EC 2.1.1.45). Catalysed by thymidylate synthase: Psyr_4840.
5. dTMP => dTDP. ATP + dTMP <=> ADP + dTDP (R02094, EC 2.7.4.9). Catalysed by dTMP kinase: Psyr_1652.
6. dTDP <=> dTTP. ATP + dTDP <=> ADP + dTTP (R02093, EC 2.7.4.6). Catalysed by nucleoside-diphosphate kinase: Psyr_1244.

Guanine ribonucleotide biosynthesis, IMP => GDP,GTP (module M00050, complete in this genome):
1. IMP => Xanthosine 5'-phosphate. IMP + NAD+ + H2O <=> Xanthosine 5'-phosphate + NADH + H+ (R01130, EC 1.1.1.205). Catalysed by IMP dehydrogenase: Psyr_1261.
2. Xanthosine 5'-phosphate => GMP. ATP + Xanthosine 5'-phosphate + Ammonia <=> AMP + Diphosphate + GMP (R01230, EC 6.3.5.2). Catalysed by GMP synthase (glutamine-hydrolysing): Psyr_1262. Alternatively: ATP + Xanthosine 5'-phosphate + L-Glutamine + H2O <=> AMP + Diphosphate + GMP + L-Glutamate (R01231, EC 6.3.5.2). Catalysed by GMP synthase (glutamine-hydrolysing): Psyr_1262.
3. GMP <=> GDP. ATP + GMP <=> ADP + GDP (R00332, EC 2.7.4.8). Catalysed by guanylate kinase: Psyr_0211.
4. GDP <=> GTP. ATP + GDP <=> ADP + GTP (R00330, EC 2.7.4.6). Catalysed by nucleoside-diphosphate kinase: Psyr_1244.

Pyrimidine ribonucleotide biosynthesis, UMP => UDP/UTP,CDP/CTP (module M00052, complete in this genome):
1. UMP <=> UDP. ATP + UMP <=> ADP + UDP (R00158, EC 2.7.4.22). Catalysed by uridylate kinase: Psyr_1345.
2. UDP <=> UTP. ATP + UDP <=> ADP + UTP (R00156, EC 2.7.4.6). Catalysed by nucleoside-diphosphate kinase: Psyr_1244.
3. UTP => CTP. ATP + UTP + Ammonia <=> ADP + Orthophosphate + CTP (R00571, EC 6.3.4.2). Catalysed by CTP synthase: Psyr_1361. Alternatively: ATP + UTP + L-Glutamine + H2O <=> ADP + Orthophosphate + CTP + L-Glutamate (R00573, EC 6.3.4.2). Catalysed by CTP synthase: Psyr_1361.
4. CTP <=> CDP. ATP + CDP <=> ADP + CTP (R00570, EC 2.7.4.6). Catalysed by nucleoside-diphosphate kinase: Psyr_1244.

Adenine ribonucleotide degradation, AMP => Urate (module M00958, complete in this genome):
1. AMP => IMP. Reaction R00181. No gene is listed for this step.
2. IMP => Inosine. IMP + H2O <=> Inosine + Orthophosphate (R01126, EC 3.1.3.5, 3.1.3.-). Catalysed by 5'-nucleotidase: Psyr_2075; 5'/3'-nucleotidase: Psyr_1371; GMP/IMP 5'-nucleotidase: Psyr_4942.
3. From the substrate of step 1: AMP => Adenosine. AMP + H2O <=> Adenosine + Orthophosphate (R00183, EC 3.1.3.5). Catalysed by 5'-nucleotidase: Psyr_2075; 5'/3'-nucleotidase: Psyr_1371.
4. Adenosine => Inosine. Adenosine + H2O <=> Inosine + Ammonia (R01560, EC 3.5.4.4). Catalysed by purine-nucleoside/S-methyl-5'-thioadenosine phosphorylase / adenosine deaminase: Psyr_0727.
5. Inosine <=> Hypoxanthine. Inosine + Orthophosphate <=> Hypoxanthine + alpha-D-Ribose 1-phosphate (R01863, EC 2.4.2.1). Catalysed by purine-nucleoside/S-methyl-5'-thioadenosine phosphorylase / adenosine deaminase: Psyr_0727; purine/pyrimidine-nucleoside phosphorylase: Psyr_1831.
6. Hypoxanthine => Xanthine. Hypoxanthine + NAD+ + H2O <=> Xanthine + NADH + H+ (R01768, EC 1.17.1.4). Catalysed by xanthine dehydrogenase YagR molybdenum-binding subunit: Psyr_2390, Psyr_4283; xanthine dehydrogenase YagS FAD-binding subunit: Psyr_2389, Psyr_4284; xanthine dehydrogenase small subunit: Psyr_1815; xanthine dehydrogenase large subunit: Psyr_1814.
7. Xanthine => Urate. Xanthine + NAD+ + H2O <=> Urate + NADH + H+ (R02103, EC 1.17.1.4). Catalysed by xanthine dehydrogenase YagR molybdenum-binding subunit: Psyr_2390, Psyr_4283; xanthine dehydrogenase YagS FAD-binding subunit: Psyr_2389, Psyr_4284; xanthine dehydrogenase small subunit: Psyr_1815; xanthine dehydrogenase large subunit: Psyr_1814.

Adenine ribonucleotide biosynthesis, IMP => ADP,ATP (module M00049, complete in this genome):
1. IMP => N6-(1,2-Dicarboxyethyl)-AMP. GTP + IMP + L-Aspartate <=> GDP + Orthophosphate + N6-(1,2-Dicarboxyethyl)-AMP (R01135, EC 6.3.4.4). Catalysed by adenylosuccinate synthase: purA (Psyr_0577).
2. N6-(1,2-Dicarboxyethyl)-AMP => AMP. N6-(1,2-Dicarboxyethyl)-AMP <=> Fumarate + AMP (R01083, EC 4.3.2.2). Catalysed by adenylosuccinate lyase: Psyr_3192.
3. AMP <=> ADP. ATP + AMP <=> 2 ADP (R00127, EC 2.7.4.3). Catalysed by adenylate kinase: Psyr_1319.
4. ADP <=> ATP. ATP + NDP <=> ADP + Nucleoside triphosphate (R00331, EC 2.7.4.6). Catalysed by nucleoside-diphosphate kinase: Psyr_1244.

Guanine ribonucleotide degradation, GMP => Urate (module M00959, complete in this genome):
1. GMP => Guanosine. GMP + H2O <=> Guanosine + Orthophosphate (R01227, EC 3.1.3.5, 3.1.3.-). Catalysed by 5'-nucleotidase: Psyr_2075; 5'/3'-nucleotidase: Psyr_1371; GMP/IMP 5'-nucleotidase: Psyr_4942.
2. Guanosine <=> Guanine. Guanosine + Orthophosphate <=> Guanine + alpha-D-Ribose 1-phosphate (R02147, EC 2.4.2.1). Catalysed by purine-nucleoside/S-methyl-5'-thioadenosine phosphorylase / adenosine deaminase: Psyr_0727; purine/pyrimidine-nucleoside phosphorylase: Psyr_1831.
3. Guanine => Xanthine. Guanine + H2O <=> Xanthine + Ammonia (R01676, EC 3.5.4.3). Catalysed by guanine deaminase: Psyr_1812.
4. Xanthine => Urate. Reaction R02103 (Psyr_2390, Psyr_4283, Psyr_2389, Psyr_4284, Psyr_1815, Psyr_1814), as in step 7 of module M00958.

Further reactions:
AMP => Adenine. AMP + H2O <=> Adenine + D-Ribose 5-phosphate (R00182, EC 3.2.2.4). Catalysed by AMP nucleosidase: Psyr_4337; pyrimidine/purine-5'-nucleotide nucleosidase: Psyr_3498.
Adenine <=> AMP. AMP + Diphosphate <=> Adenine + 5-Phospho-alpha-D-ribose 1-diphosphate (R00190, EC 2.4.2.7). Catalysed by adenine phosphoribosyltransferase: Psyr_3426.
Adenine => Hypoxanthine. Adenine + H2O <=> Hypoxanthine + Ammonia (R01244, EC 3.5.4.2). Catalysed by adenine deaminase: Psyr_0661.
Hypoxanthine => IMP. IMP + Diphosphate <=> Hypoxanthine + 5-Phospho-alpha-D-ribose 1-diphosphate (R01132, EC 2.4.2.8). Catalysed by hypoxanthine phosphoribosyltransferase: Psyr_0970.
dGTP => Deoxyguanosine. dGTP + H2O <=> Deoxyguanosine + Triphosphate (R01856, EC 3.1.5.1). Catalysed by dGTPase: Psyr_2116.
dGMP => Deoxyguanosine. dGMP + H2O <=> Deoxyguanosine + Orthophosphate (R01968, EC 3.1.3.5). Catalysed by 5'-nucleotidase: Psyr_2075; 5'/3'-nucleotidase: Psyr_1371.
Guanine => GMP. GMP + Diphosphate <=> Guanine + 5-Phospho-alpha-D-ribose 1-diphosphate (R01229, EC 2.4.2.22, 2.4.2.8). Catalysed by hypoxanthine phosphoribosyltransferase: Psyr_0970; xanthine phosphoribosyltransferase: Psyr_0076.
dGMP <=> dGDP. ATP + dGMP <=> ADP + dGDP (R02090, EC 2.7.4.8). Catalysed by guanylate kinase: Psyr_0211.
CMP => Cytosine. CMP + H2O <=> Cytosine + D-Ribose 5-phosphate (R00510, EC 3.2.2.10). Catalysed by pyrimidine/purine-5'-nucleotide nucleosidase: Psyr_3498.
Cytosine => Uracil. Cytosine + H2O <=> Uracil + Ammonia (R00974, EC 3.5.4.1). Catalysed by cytosine/creatinine deaminase: Psyr_3776.
Uracil => UMP. UMP + Diphosphate <=> Uracil + 5-Phospho-alpha-D-ribose 1-diphosphate (R00966, EC 2.4.2.9). Catalysed by uracil phosphoribosyltransferase: Psyr_0969; pyrimidine operon attenuation protein / uracil phosphoribosyltransferase: Psyr_0483.
UMP => Uridine. UMP + H2O <=> Uridine + Orthophosphate (R00963, EC 3.1.3.5). Catalysed by 5'-nucleotidase: Psyr_2075; 5'/3'-nucleotidase: Psyr_1371.
UMP => Uracil. UMP + H2O <=> Uracil + D-Ribose 5-phosphate (R12955, EC 3.2.2.10). Catalysed by pyrimidine/purine-5'-nucleotide nucleosidase: Psyr_3498.
Uridine <=> Uracil. Uridine + Orthophosphate <=> Uracil + alpha-D-Ribose 1-phosphate (R01876, EC 2.4.2.2). Catalysed by purine/pyrimidine-nucleoside phosphorylase: Psyr_1831.
CMP => Cytidine. CMP + H2O <=> Cytidine + Orthophosphate (R00511, EC 3.1.3.5). Catalysed by 5'-nucleotidase: Psyr_2075; 5'/3'-nucleotidase: Psyr_1371.
CMP <=> CDP. ATP + CMP <=> ADP + CDP (R00512, EC 2.7.4.25). Catalysed by CMP/dCMP kinase: Psyr_3643.
Cytidine <=> Cytosine. Cytidine + Orthophosphate <=> Cytosine + alpha-D-Ribose 1-phosphate (R02296, EC 2.4.2.2). Catalysed by purine/pyrimidine-nucleoside phosphorylase: Psyr_1831.
dUMP => dUDP. ATP + dUMP <=> ADP + dUDP (R02098, EC 2.7.4.9). Catalysed by dTMP kinase: Psyr_1652.
dUMP => Deoxyuridine. dUMP + H2O <=> Deoxyuridine + Orthophosphate (R02102, EC 3.1.3.5). Catalysed by 5'-nucleotidase: Psyr_2075; 5'/3'-nucleotidase: Psyr_1371.
dCMP => Deoxycytidine. dCMP + H2O <=> Deoxycytidine + Orthophosphate (R01664, EC 3.1.3.5). Catalysed by 5'-nucleotidase: Psyr_2075; 5'/3'-nucleotidase: Psyr_1371.
dCMP <=> dCDP. ATP + dCMP <=> ADP + dCDP (R01665, EC 2.7.4.25). Catalysed by CMP/dCMP kinase: Psyr_3643.
dCTP => dUTP. dCTP + H2O <=> dUTP + Ammonia (R02325, EC 3.5.4.13). Catalysed by dCTP deaminase: Psyr_2555, Psyr_2556, Psyr_3883.
dTMP => Thymidine. dTMP + H2O <=> Thymidine + Orthophosphate (R01569, EC 3.1.3.5). Catalysed by 5'-nucleotidase: Psyr_2075; 5'/3'-nucleotidase: Psyr_1371.
dTMP => Thymine. dTMP + H2O <=> Thymine + 2-Deoxy-D-ribose 1-phosphate (R12956, EC 3.2.2.10). Catalysed by pyrimidine/purine-5'-nucleotide nucleosidase: Psyr_3498.
Thymidine <=> Thymine. Thymidine + Orthophosphate <=> Thymine + 2-Deoxy-D-ribose 1-phosphate (R01570, EC 2.4.2.2). Catalysed by purine/pyrimidine-nucleoside phosphorylase: Psyr_1831.
dTTP => dTMP. dTTP + H2O <=> dTMP + Diphosphate (R11323, EC 3.6.1.9, 3.6.1.-). Catalysed by nucleoside triphosphate diphosphatase: Psyr_3694; nucleoside triphosphate pyrophosphatase: Psyr_4160.
Adenosine <=> Adenine. Adenosine + Orthophosphate <=> Adenine + alpha-D-Ribose 1-phosphate (R01561, EC 2.4.2.1). Catalysed by purine-nucleoside/S-methyl-5'-thioadenosine phosphorylase / adenosine deaminase: Psyr_0727; purine/pyrimidine-nucleoside phosphorylase: Psyr_1831.
Xanthine => Xanthosine 5'-phosphate. Xanthosine 5'-phosphate + Diphosphate <=> Xanthine + 5-Phospho-alpha-D-ribose 1-diphosphate (R02142, EC 2.4.2.22, 2.4.2.8). Catalysed by hypoxanthine phosphoribosyltransferase: Psyr_0970; xanthine phosphoribosyltransferase: Psyr_0076.
Xanthosine 5'-phosphate => Xanthosine. Xanthosine 5'-phosphate + H2O <=> Xanthosine + Orthophosphate (R02719, EC 3.1.3.5). Catalysed by 5'-nucleotidase: Psyr_2075; 5'/3'-nucleotidase: Psyr_1371.
Xanthosine <=> Xanthine. Xanthosine + Orthophosphate <=> Xanthine + alpha-D-Ribose 1-phosphate (R02297, EC 2.4.2.1). Catalysed by purine/pyrimidine-nucleoside phosphorylase: Psyr_1831.
ATP => AMP. ATP + H2O <=> AMP + Diphosphate (R00087, EC 3.6.1.9). Catalysed by nucleoside triphosphate diphosphatase: Psyr_3694.
GTP => GMP. GTP + H2O <=> GMP + Diphosphate (R00426, EC 3.6.1.9). Catalysed by nucleoside triphosphate diphosphatase: Psyr_3694.
UTP => UMP. UTP + H2O <=> UMP + Diphosphate (R00662, EC 3.6.1.9, 3.6.1.-). Catalysed by nucleoside triphosphate diphosphatase: Psyr_3694; nucleoside triphosphate pyrophosphatase: Psyr_4160; UTP pyrophosphatase: Psyr_0510.
CTP => CMP. CTP + H2O <=> CMP + Diphosphate (R00515, EC 3.6.1.9, 3.6.1.-). Catalysed by nucleoside triphosphate diphosphatase: Psyr_3694; nucleoside triphosphate pyrophosphatase: Psyr_4160.
XTP => Xanthosine 5'-phosphate. XTP + H2O <=> Xanthosine 5'-phosphate + Diphosphate (R02720, EC 3.6.1.66). Catalysed by XTP/dITP diphosphohydrolase: Psyr_0472.
dIDP <=> dITP. ATP + dIDP <=> ADP + dITP (R03530, EC 2.7.4.6). Catalysed by nucleoside-diphosphate kinase: Psyr_1244.
dITP => 2'-Deoxyinosine 5'-phosphate. dITP + H2O <=> 2'-Deoxyinosine 5'-phosphate + Diphosphate (R03531, EC 3.6.1.66). Catalysed by XTP/dITP diphosphohydrolase: Psyr_0472.
2'-Deoxyinosine 5'-phosphate => Deoxyinosine. 2'-Deoxyinosine 5'-phosphate + H2O <=> Deoxyinosine + Orthophosphate (R12958, EC 3.1.3.5). Catalysed by 5'-nucleotidase: Psyr_2075; 5'/3'-nucleotidase: Psyr_1371.
IDP <=> ITP. ATP + IDP <=> ADP + ITP (R00722, EC 2.7.4.6). Catalysed by nucleoside-diphosphate kinase: Psyr_1244.
dAMP <=> dADP. ATP + dAMP <=> ADP + dADP (R01547, EC 2.7.4.3). Catalysed by adenylate kinase: Psyr_1319.
dAMP => Deoxyadenosine. dAMP + H2O <=> Deoxyadenosine + Orthophosphate (R02088, EC 3.1.3.5). Catalysed by 5'-nucleotidase: Psyr_2075; 5'/3'-nucleotidase: Psyr_1371.

Modules complete in this genome:
Adenine ribonucleotide biosynthesis, IMP => ADP,ATP (M00049)
Guanine ribonucleotide biosynthesis, IMP => GDP,GTP (M00050)
Pyrimidine ribonucleotide biosynthesis, UMP => UDP/UTP,CDP/CTP (M00052)
Deoxyribonucleotide biosynthesis, ADP/GDP/CDP/UDP => dATP/dGTP/dCTP/dUTP (M00053)
Pyrimidine deoxyribonucleotide biosynthesis, UDP => dTTP (M00938)
Guanine ribonucleotide degradation, GMP => Urate (M00959)
Adenine ribonucleotide degradation, AMP => Urate (M00958)
